Lactobacillus rhamnosus strain 390_LRHA (Tjmoutinho/Lactobacillus): Carbon fixation in photosynthetic organisms
Organism: Lacticaseibacillus rhamnosus
3 reactions and 6 genes.
The model file names no subsystems; reactions are grouped by the subsystem or pathway that their identifiers have in BiGG, VMH, KEGG or MetaCyc, so a group may be only a fragment of its pathway.

- Sedoheptulose 1,7-bisphosphate <=> Glycerone-phosphate + D-Erythrose4-phosphate in the cytosol. Sedoheptulose 1,7-bisphosphate D-glyceraldehyde-3-phosphate-lyase (EC 4.1.2.-, 4.1.2.13), encoded by 47715__SBML_DOTjSBML_DOT__peg_._1285 or 47715__SBML_DOTjSBML_DOT__peg_._2355 or 47715__SBML_DOTjSBML_DOT__peg_._2609 or 47715__SBML_DOTjSBML_DOT__peg_._679.
- H2O + Sedoheptulose 1,7-bisphosphate => Phosphate + Sedoheptulose7-phosphate in the cytosol. Sedoheptulose 1,7-bisphosphate 1-phosphohydrolase (EC 3.1.3.11, 3.1.3.37), encoded by 47715__SBML_DOTjSBML_DOT__peg_._397.
- Phosphate + D-fructose-6-phosphate => H2O + Acetylphosphate + D-Erythrose4-phosphate in the cytosol. D-fructose-6-phosphate D-erythrose-4-phosphate-lyase (adding phosphate; acetyl-phosphate-forming) (EC 4.1.2.22), encoded by 47715__SBML_DOTjSBML_DOT__peg_._686.

Genes: 47715__SBML_DOTjSBML_DOT__peg_._1285, 47715__SBML_DOTjSBML_DOT__peg_._2355, 47715__SBML_DOTjSBML_DOT__peg_._2609, 47715__SBML_DOTjSBML_DOT__peg_._679, 47715__SBML_DOTjSBML_DOT__peg_._397, 47715__SBML_DOTjSBML_DOT__peg_._686